One subsystem of CL_bin_17_pep (JianfengLiu1/Biohydrogen_GEMs_iMeta), a genome-scale metabolic model of an organism or community that the file does not name: 1 reaction.
The model file names no subsystems; reactions are grouped by the subsystem or pathway that their identifiers have in BiGG, VMH, KEGG or MetaCyc, so a group may be only a fragment of its pathway.

Boundary reactions, cytosol, leaves the system: 4-Hydroxy-benzyl alcohol.

Subsystem: Intracellular demand